Cardiolipin Biosynthesis CL(14:0/i-19:0/i-19:0/25:0) (PW205864)

Organism: Homo sapiens
Category: Metabolic

Summary
Cardiolipin (CL) is an important component of the inner mitochondrial membrane where it constitutes about 20% of the total lipid composition. It is essential for the optimal function of numerous enzymes that are involved in mitochondrial energy metabolism (Wikipedia). Cardiolipin biosynthesis occurs mainly in the mitochondria, but there also exists an alternative synthesis route for CDP-diacylglycerol that takes place in the endoplasmic reticulum. This second route may supplement this pathway. All membrane-localized enzymes are coloured dark green in the image. First, dihydroxyacetone phosphate (or glycerone phosphate) from glycolysis is used by the cytosolic enzyme glycerol-3-phosphate dehydrogenase [NAD(+)] to synthesize sn-glycerol 3-phosphate. Second, the mitochondrial outer membrane enzyme glycerol-3-phosphate acyltransferase esterifies an acyl-group to the sn-1 position of sn-glycerol 3-phosphate to form 1-acyl-sn-glycerol 3-phosphate (lysophosphatidic acid or LPA). Third, the enzyme 1-acyl-sn-glycerol-3-phosphate acyltransferase converts LPA into phosphatidic acid (PA or 1,2-diacyl-sn-glycerol 3-phosphate) by esterifying an acyl-group to the sn-2 position of the glycerol backbone. PA is then transferred to the inner mitochondrial membrane to continue cardiolipin synthesis. Fourth, magnesium-dependent phosphatidate cytidylyltransferase catalyzes the conversion of PA into CDP-diacylglycerol. Fifth, CDP-diacylglycerol--glycerol-3-phosphate 3-phosphatidyltransferase synthesizes phosphatidylglycerophosphate (PGP). Sixth, phosphatidylglycerophosphatase and protein-tyrosine phosphatase dephosphorylates PGP to form phosphatidylglycerol (PG). Last, cardiolipin synthase catalyzes the synthesis of cardiolipin by transferring a phosphatidyl group from a second CDP-diacylglycerol to PG. It requires a divalent metal cation cofactor.

Proteins
Glycerol-3-phosphate dehydrogenase [NAD(+)], cytoplasmic (GPD1, P21695); 1-Acyl-sn-glycerol-3-phosphate acyltransferase epsilon (AGPAT5, Q9NUQ2); Phosphatidate cytidylyltransferase 2 (CDS2, O95674); CDP-diacylglycerol--glycerol-3-phosphate 3-phosphatidyltransferase, mitochondrial (PGS1, Q32NB8); Phosphatidylglycerophosphatase and protein-tyrosine phosphatase 1 (PTPMT1, Q8WUK0); Glycerol-3-phosphate acyltransferase

Genes in the diagram
GPAM

Metabolites
Coenzyme A; Cytidine monophosphate; Cytidine triphosphate; Dihydroxyacetone phosphate; Glycerol 3-phosphate; Hydrogen Ion; Isononadecanoyl-CoA; LysoPA(14:0/0:0); NAD; NADH; PG(16:0/16:0); PGP(14:0/i-19:0); Phosphate; Pyrophosphate; Tetradecanoyl-CoA ; Water

Reactions among these elements
1. Dihydroxyacetone phosphate + NADH => Glycerol 3-phosphate + NAD; catalysed by Glycerol-3-phosphate dehydrogenase [NAD(+)], cytoplasmic (GPD1)
2. Tetradecanoyl-CoA  + Glycerol 3-phosphate => Coenzyme A + LysoPA(14:0/0:0); catalysed by Glycerol-3-phosphate acyltransferase (GPAM), glycerol-3-phosphate acyltransferase

References
PMID 16678169, PMID 21173190, PMID 22409430, PMID 16460752